Lipopolysaccharide biosynthesis in Ralstonia pseudosolanacearum GMI1000
Subsystem of No description (dengxiao01/model_contorl), a genome-scale metabolic model of Ralstonia pseudosolanacearum GMI1000. It holds 3 reactions and 3 genes.
The model file names no subsystems; reactions are grouped by the subsystem or pathway that their identifiers have in BiGG, VMH, KEGG or MetaCyc, so a group may be only a fragment of its pathway.

1. mnxr145456, EC 2.4.1.182
   UDP + H(+) + lipid A disaccharide (E. coli) <-> UDP-2-N,3-O-bis[(3R)-3-hydroxytetradecanoyl]-alpha-D-glucosamine + 2-N,3-O-bis[(3R)-3-hydroxytetradecanoyl]-alpha-D-glucosaminyl 1-phosphate  (generic compartment 1)
   Genes: lpxB;RSc1417;RS05275
   Rhea 22668, 22669; KEGG R04606; MetaNetX MNXR145456

2. mnxr146734, EC 3.6.1.54
   UMP + 2 H(+) + 2-N,3-O-bis[(3R)-3-hydroxytetradecanoyl]-alpha-D-glucosaminyl 1-phosphate <-> UDP-2-N,3-O-bis[(3R)-3-hydroxytetradecanoyl]-alpha-D-glucosamine + H2O  (generic compartment 1)
   Genes: lpxH;RSc1163;RS04585
   Rhea 25213, 25214; KEGG R04549; MetaNetX MNXR146734

3. mnxr192046, EC 3.5.1.108
   UDP-3-O-[(3R)-3-hydroxytetradecanoyl]-N-acetyl-alpha-D-glucosamine + H2O <-> UDP-3-O-[(3R)-3-hydroxytetradecanoyl]-alpha-D-glucosamine + acetate  (generic compartment 1)
   Genes: lpxC;RSc2837;RS00268
   Rhea 25209, 25210; KEGG R04587; MetaNetX MNXR192046

Genes: lpxB;RSc1417;RS05275, lpxH;RSc1163;RS04585, lpxC;RSc2837;RS00268